Cholesterol metabolism in Paraprevotella xylaniphila YIT 11841
Subsystem of AGORA 1.03 Paraprevotella xylaniphila YIT 11841, a genome-scale metabolic model of Paraprevotella xylaniphila YIT 11841. It holds 4 reactions and 3 genes.

1. Dimethylallyltranstransferase, EC 2.5.1.1
   Dimethylallyl diphosphate + Isopentenyl diphosphate => Geranyl diphosphate + Diphosphate  (cytosol)
   Genes: (g.3278.peg.1269 or g.3278.peg.2820) and (g.3278.peg.1269 or g.3278.peg.2820) and (g.3278.peg.1269 or g.3278.peg.2820) and unknown gene

2. Geranyltranstransferase, EC 2.5.1.10
   Geranyl diphosphate + Isopentenyl diphosphate => Farnesyl diphosphate + Diphosphate  (cytosol)
   Genes: (unknown gene and (g.3278.peg.2820 or g.3278.peg.1269) and (g.3278.peg.2820 or g.3278.peg.1269) and (g.3278.peg.1269 or g.3278.peg.2820)) or (g.3278.peg.2820 or g.3278.peg.1269)

3. Farnesyltranstransferase, EC 2.5.1.29
   Farnesyl diphosphate + Isopentenyl diphosphate => 2-trans,6-trans,10-trans-geranylgeranyl diphosphate(3-) + Diphosphate  (cytosol)
   Genes: g.3278.peg.2820 or g.3278.peg.1269

4. Farnesyltranstransferase (Trans, Trans, Cis-Geranylgeranyl Diphosphate-Generating), EC 2.5.1.-
   Farnesyl diphosphate + Isopentenyl diphosphate => Diphosphate + trans,trans,cis-Geranylgeranyl diphosphate  (cytosol)
   Genes: g.3278.peg.724